AGORA2 Ureaplasma urealyticum serovar 7 str ATCC 27819: Miscellaneous
Organism: Ureaplasma urealyticum serovar 7 str ATCC 27819
5 reactions and 4 genes.

reaction | equation | compartment | EC | gene rule | PMID
H2CO3D: Carboxylic Acid Dissociation | CO2 + H2O <-> H+ + Bicarbonate | cytosol | 4.2.1.1 | WP_004025972.1 | -
HMR_9520: S-Adenosyl-L-Methionine:tRNA Guanine N7-Methyltransferase; | tRNA-Containing-N7-Methylguanine + S-Adenosyl-L-homocysteine + H+ <-> tRNA-Guanine + S-Adenosyl-L-methionine | cytosol | 2.1.1.33 | WP_004025576.1 | -
PDT: NAD+:peptide-diphthamide N-(ADP-D-ribosyl)transferase | NAD+ + Peptide diphthamide <-> H+ + Nicotinamide + Peptide N-(ADP-D-ribosyl)diphthamide | cytosol | - | WP_004025924.1 | -
r0610: CTP:D-Tagatose 6-Phosphate 1-Phosphotransferase | D-tagatofuranose 6-phosphate(2-) + CTP <-> D-tagatofuranose 1,6-bisphosphate(4-) + CDP + H+ | cytosol | - | UUR7_RS03215 | -
r0611: ITP:D-Tagatose 6-Phosphate 1-Phosphotransferase | D-tagatofuranose 6-phosphate(2-) + ITP(3-) <-> D-tagatofuranose 1,6-bisphosphate(4-) + H+ + IDP(3-) | cytosol | - | UUR7_RS03215 | -